Murein Recycling in an organism or community that the file does not name
Subsystem of E. coli iJR904 (bioasp/meneco-pp), a genome-scale metabolic model of an organism or community that the file does not name. It holds 35 reactions.
The model file names no subsystems; reactions are grouped by the subsystem or pathway that their identifiers have in BiGG, VMH, KEGG or MetaCyc, so a group may be only a fragment of its pathway.

- N-Acetyl-D-glucosamine(anhydrous)N-Acetylmuramyl-tetrapeptide + H2O → L-alanine-D-glutamate-meso-2,6-diaminoheptanedioate-D-alanine + N-Acetyl-D-glucosamine(anhydrous)N-Acetylmuramic acid in the cytosol. N-Acetyl-D-glucosamine(anhydrous)N-Acetylmuramyl-tetrapeptide amidase, no gene assigned.
- L-alanine-D-glutamate-meso-2,6-diaminoheptanedioate-D-alanine + H2O → L-alanine-D-glutamate-meso-2,6-diaminoheptanedioate + ala-D in the cytosol. Tetrapeptide L,D-carboxypeptidase, no gene assigned.
- L-alanine-D-glutamate-meso-2,6-diaminoheptanedioate + H2O → L-alanine-D-glutamate + Meso-2,6-Diaminoheptanedioate in the cytosol. L-alanyl-gamma-D-glutamyl-meso-diaminopimelate hydrolase, no gene assigned.
- L-alanine-D-glutamate ⇌ L-alanine-L-glutamate in the cytosol. L-alanyl-gamma-glutamate epimerase (EC 5.1.1.20), no gene assigned.
- L-alanine-L-glutamate + H2O → glu-L + ala-L in the cytosol. L-alanyl-gamma-L-glutamate peptidase (EC 3.4.13.18), no gene assigned.
- L-alanine-D-glutamate-meso-2,6-diaminoheptanedioate + ATP C10H12N5O13P3 + UDP-N-acetylmuramate → ADP C10H12N5O10P2 + H+ + UDP-N-acetylmuramoyl-L-alanyl-D-gamma-glutamyl-meso-2,6-diaminopimelate + Phosphate in the cytosol. UDP-N-acetylmuramate:L-alanyl-gamma-D-glutamyl-meso-diaminopimelate ligase, no gene assigned.
- L-alanine-D-glutamate-meso-2,6-diaminoheptanedioate-D-alanine + ATP C10H12N5O13P3 + UDP-N-acetylmuramate → ADP C10H12N5O10P2 + H+ + Phosphate + UDP-N-acetylmuramoyl-L-alanyl-D-gamma-glutamyl-meso-2,6-diaminopimelate-D-alanine in the cytosol. UDP-N-acetylmuramate:L-alanyl-gamma-D-glutamyl-meso-diaminopimelate-D-alanine ligase, no gene assigned.
- H2O + UDP-N-acetylmuramoyl-L-alanyl-D-gamma-glutamyl-meso-2,6-diaminopimelate-D-alanine → UDP-N-acetylmuramoyl-L-alanyl-D-gamma-glutamyl-meso-2,6-diaminopimelate + ala-D in the cytosol. UDP-N-acetylmuramoyl-L-alanyl-D-gamma-glutamyl-meso-2,6-diaminopimelate-D-alanine L,D-carboxypeptidase, no gene assigned.
- N-Acetyl-D-glucosamine(anhydrous)N-Acetylmuramic acid + H2O → N-Acetyl-D-glucosamine + 1,6-anhydrous-N-Acetylmuramate in the cytosol. N-Acetyl-D-glucosamine(anhydrous)N-Acetylmuramyl beta -1,4-N-acetylglucosaminidase, no gene assigned.
- N-Acetyl-D-glucosamine + ATP C10H12N5O13P3 → ADP C10H12N5O10P2 + H+ + N-Acetyl-D-glucosamine 6-phosphate in the cytosol. N-acetylglucosamine kinase (EC 2.7.1.59), no gene assigned.
- 1,6-anhydrous-N-Acetylmuramate + ATP C10H12N5O13P3 + H2O → ADP C10H12N5O10P2 + H+ + N-acetylmuramate 6-phosphate in the cytosol. 1,6-anhydrous-N-Acetylmuramate kinase, no gene assigned.
- N-Acetyl-D-glucosamine(anhydrous)N-Acetylmuramyl-tetrapeptide + H2O → N-Acetyl-D-glucosamine + 1,6-anhydrous-N-Acetylmuramyl-tetrapeptide in the cytosol. N-Acetyl-D-glucosamine(anhydrous)N-Acetylmuramyl-tetrapeptide beta -1,4-N-acetylglucosaminidase, no gene assigned.
- 1,6-anhydrous-N-Acetylmuramyl-tetrapeptide + H2O → L-alanine-D-glutamate-meso-2,6-diaminoheptanedioate-D-alanine + 1,6-anhydrous-N-Acetylmuramate in the cytosol. Anhydrous-N-Acetylmuramyl-tetrapeptide amidase, no gene assigned.
- 1,6-anhydrous-N-Acetylmuramyl-tetrapeptide + H2O → 1,6-anhydrous-N-Acetylmuramyl-tripeptide + ala-D in the cytosol. Anhydrous-N-Acetylmuramyl-tetrapeptide L,D-carboxypeptidase, no gene assigned.
- 1,6-anhydrous-N-Acetylmuramyl-tripeptide + H2O → L-alanine-D-glutamate-meso-2,6-diaminoheptanedioate + 1,6-anhydrous-N-Acetylmuramate in the cytosol. Anhydrous-N-Acetylmuramyl-tripeptide amidase, no gene assigned.
- D-Alanyl-D-alanine + H2O → 2 ala-D in the cytosol. D-alanine-D-alanine dipeptidase (EC 3.4.13.22), no gene assigned.
- H2O + Two disacharide linked murein units, tripeptide crosslinked tetrapeptide (A2pm->D-ala) (middle of chain) → Two linked disacharide tetrapeptide and tripeptide murein units (uncrosslinked, middle of chain) in the periplasm. Murein D,D-endopeptidase (murein3px4p) (periplasm), no gene assigned.
- Two linked disacharide tetrapeptide and tripeptide murein units (uncrosslinked, middle of chain) → N-Acetyl-D-glucosamine(anhydrous)N-Acetylmuramyl-tetrapeptide + N-Acetyl-D-glucosamine(anhydrous)N-Acetylmuramyl-tripeptide in the periplasm. Murein lytic transglycosylase (murein4p3p) (periplasm), no gene assigned.
- N-Acetyl-D-glucosamine(anhydrous)N-Acetylmuramyl-tripeptide + H2O → L-alanine-D-glutamate-meso-2,6-diaminoheptanedioate + N-Acetyl-D-glucosamine(anhydrous)N-Acetylmuramic acid in the periplasm. N-Acetyl-D-glucosamine(anhydrous)N-Acetylmuramyl-tripeptide amidase (periplasm), no gene assigned.
- L-alanine-D-glutamate-meso-2,6-diaminoheptanedioate [periplasm] + ATP C10H12N5O13P3 [cytosol] + H2O [cytosol] → ADP C10H12N5O10P2 [cytosol] + H+ [cytosol] + L-alanine-D-glutamate-meso-2,6-diaminoheptanedioate [cytosol] + Phosphate [cytosol]. Tripeptide (LalaDgluMdap) transport via ABC system (periplasm), no gene assigned.
- N-Acetyl-D-glucosamine(anhydrous)N-Acetylmuramic acid [periplasm] + H+ [periplasm] → H+ [cytosol] + N-Acetyl-D-glucosamine(anhydrous)N-Acetylmuramic acid [cytosol]. GlcNAc-anhMurNAc transport in via proton symport (periplasm), no gene assigned.
- N-Acetyl-D-glucosamine(anhydrous)N-Acetylmuramyl-tripeptide [periplasm] + H+ [periplasm] → N-Acetyl-D-glucosamine(anhydrous)N-Acetylmuramyl-tripeptide [cytosol] + H+ [cytosol]. GlcNAc-anhMurNAc tripeptide transport in via proton symport (periplasm), no gene assigned.
- N-Acetyl-D-glucosamine(anhydrous)N-Acetylmuramyl-tripeptide + H2O → L-alanine-D-glutamate-meso-2,6-diaminoheptanedioate + N-Acetyl-D-glucosamine(anhydrous)N-Acetylmuramic acid in the cytosol. N-Acetyl-D-glucosamine(anhydrous)N-Acetylmuramyl-tripeptide amidase, no gene assigned.
- N-Acetyl-D-glucosamine(anhydrous)N-Acetylmuramyl-tripeptide + H2O → 1,6-anhydrous-N-Acetylmuramyl-tripeptide + N-Acetyl-D-glucosamine in the cytosol. N-Acetyl-D-glucosamine(anhydrous)N-Acetylmuramyl-tripeptide beta -1,4-N-acetylglucosaminidase, no gene assigned.
- N-Acetyl-D-glucosamine(anhydrous)N-Acetylmuramyl-tetrapeptide + H2O → L-alanine-D-glutamate-meso-2,6-diaminoheptanedioate-D-alanine + N-Acetyl-D-glucosamine(anhydrous)N-Acetylmuramic acid in the periplasm. N-Acetyl-D-glucosamine(anhydrous)N-Acetylmuramyl-tetrapeptide amidase (periplasm), no gene assigned.
- L-alanine-D-glutamate-meso-2,6-diaminoheptanedioate-D-alanine + H2O → L-alanine-D-glutamate-meso-2,6-diaminoheptanedioate + ala-D in the periplasm. Tetrapeptide L,D-carboxypeptidase (periplasm), no gene assigned.
- L-alanine-D-glutamate-meso-2,6-diaminoheptanedioate-D-alanine [periplasm] + ATP C10H12N5O13P3 [cytosol] + H2O [cytosol] → ADP C10H12N5O10P2 [cytosol] + L-alanine-D-glutamate-meso-2,6-diaminoheptanedioate-D-alanine [cytosol] + H+ [cytosol] + Phosphate [cytosol]. Tetrapeptide (LalaDgluMdapDala) transport via ABC system (periplasm), no gene assigned.
- N-Acetyl-D-glucosamine(anhydrous)N-Acetylmuramyl-tetrapeptide + H2O → N-Acetyl-D-glucosamine(anhydrous)N-Acetylmuramyl-tripeptide + ala-D in the periplasm. N-Acetyl-D-glucosamine(anhydrous)N-Acetylmuramyl-tetrapeptide L,D-carboxypeptidase (periplasmic), no gene assigned.
- H2O + Two disacharide linked murein units, pentapeptide crosslinked tetrapeptide (A2pm->D-ala) (middle of chain) → Two linked disacharide pentapeptide and tetrapeptide murein units (uncrosslinked, middle of chain) in the periplasm. Murein D,D-endopeptidase (murein5px4p) (periplasm), no gene assigned.
- H2O + Three disacharide linked murein units (tetrapeptide crosslinked tetrapeptide (A2pm->D-ala) & tetrapeptide corsslinked tetrapeptide (A2pm->D-ala)) (middle of chain) → Three disacharide linked murein units (tetrapeptide crosslinked tetrapeptide (A2pm->D-ala), one uncrosslinked tetrapaptide) (middle of chain) in the periplasm. Murein D,D-endopeptidase (murein4px4px4p) (periplasm), no gene assigned.
- Three disacharide linked murein units (tetrapeptide crosslinked tetrapeptide (A2pm->D-ala), one uncrosslinked tetrapaptide) (middle of chain) → N-Acetyl-D-glucosamine(anhydrous)N-Acetylmuramyl-tetrapeptide + Two disacharide linked murein units, tetrapeptide corsslinked tetrapeptide (A2pm->D-ala) (middle of chain) in the periplasm. Murein lytic transglycosylase (murein4px4p4p) (periplasm), no gene assigned.
- H2O + Two disacharide linked murein units, tetrapeptide corsslinked tetrapeptide (A2pm->D-ala) (middle of chain) → Two linked disacharide tetrapeptide murein units (uncrosslinked, middle of chain) in the periplasm. Murein D,D-endopeptidase (murein4px4p) (periplasm), no gene assigned.
- H2O + Two disacharide linked murein units, tripeptide crosslinked tripeptide (A2pm->A2pm) (middle of chain) → Two linked disacharide tripeptide murein units (uncrosslinked, middle of chain) in the periplasm. Murein L,D-endopeptidase (murein3px3p) (periplasm), no gene assigned.
- Two linked disacharide tripeptide murein units (uncrosslinked, middle of chain) → 2 N-Acetyl-D-glucosamine(anhydrous)N-Acetylmuramyl-tripeptide in the periplasm. Murein lytic transglycosylase (murein3p3p) (periplasm), no gene assigned.
- H2O + Two disacharide linked murein units, pentapeptide corsslinked tripeptide (A2pm->A2pm) (middle of chain) → Two linked disacharide pentapeptide and tripeptide murein units (uncrosslinked, middle of chain) in the periplasm. Murein L,D-endopeptidase (murein5px3p) (periplasm), no gene assigned.